# Two-component system - Flavobacterium psychrophilum FPG3
KEGG pathway fpo02020
Organism: Flavobacterium psychrophilum FPG3 (Prokaryotes > Bacteria > Bacteroidota > Flavobacterium)
The steps and any description are KEGG's general ones. This genome's genes are matched to them by orthology.
Only part of this genome's gene assignments is listed here.
Class: Environmental Information Processing > Signal transduction

Interactions and regulation (reference wiring, genes placed by orthology):
  Orthophosphate is linked to FPG3_01940 [phoR]/FPG3_04765 [phoR] (relation type not given).

Genes:
  FPG3_03705: cytochrome C oxidase subunit III [K00406]
  FPG3_06250: acetyl-CoA acetyltransferase [K00626; EC 2.3.1.9]
  FPG3_09595: potassium ABC transporter ATPase [K01546]
  FPG3_09820: heme A synthase [K02259; EC 1.17.99.9]
  FPG3_01940: histidine kinase [K07636; EC 2.7.13.3]
  FPG3_04765: histidine kinase [K07636; EC 2.7.13.3]
  FPG3_00220: cytochrome C552 [K08738]
  FPG3_08995: transporter [K12340]
  FPG3_03105: tyrosine protein kinase [K16692; EC 2.7.10.3]
